C_beijerinckii_791 (DriesClose/Validation-PaRMMoSaHN): heterolactic fermentation
Organism: an organism or community that the file does not name
54 reactions and 33 genes.

reaction | equation | compartment | EC | gene rule | PMID
ATP:D-glucose 6-phosphotransferase | D-Glucose + ATP → H+ + ADP + D-glucose-6-phosphate | cytosol | 2.7.1.1, 2.7.1.2 | HFBJIN_24080 or HFBJIN_24985 | -
D-glucose-6-phosphate aldose-ketose-isomerase | D-glucose-6-phosphate ⇌ D-fructose-6-phosphate | cytosol | 5.3.1.9 | HFBJIN_01820 | -
beta-D-Glucose 6-phosphate ketol-isomerase | beta-D-Glucose 6-phosphate ⇌ D-fructose-6-phosphate | cytosol | 5.3.1.9 | HFBJIN_01820 | -
D-glucose-6-phosphate:NADP+ 1-oxidoreductase | NADP + D-glucose-6-phosphate ⇌ H+ + NADPH + 6-phospho-D-glucono-1-5-lactone | cytosol | 1.1.1.49 | - | -
6-Phospho-D-glucono-1,5-lactone lactonohydrolase | H2O + 6-phospho-D-glucono-1-5-lactone → H+ + 6-Phospho-D-gluconate | cytosol | 3.1.1.31 | HFBJIN_07145 | -
beta-D-Glucose-6-phosphate:NADP+ 1-oxoreductase | NADP + beta-D-Glucose 6-phosphate ⇌ H+ + NADPH + 6-phospho-D-glucono-1-5-lactone | cytosol | 1.1.1.49 | - | -
D-glucose-6-phosphate:NADP+ 1-oxidoreductase | NADP + 6-O-phosphonato-alpha-D-glucopyranose ⇌ H+ + NADPH + 6-phospho-D-glucono-1-5-lactone | cytosol | 1.1.1.49 | - | -
alpha-D-Glucose 6-phosphate ketol-isomerase | D-glucose-6-phosphate ⇌ beta-D-Glucose 6-phosphate | cytosol | 5.3.1.9 | HFBJIN_01820 | -
2-phospho-D-glycerate hydro-lyase (phosphoenolpyruvate-forming) | 2-Phospho-D-glycerate ⇌ H2O + Phosphoenolpyruvate | cytosol | 4.2.1.11 | HFBJIN_03275 or HFBJIN_14035 | -
ATP:pyruvate 2-O-phosphotransferase | H+ + ADP + Phosphoenolpyruvate → Pyruvate + ATP | cytosol | 2.7.1.40 | HFBJIN_02740 or HFBJIN_24670 | -
(S)-Lactate:NAD+ oxidoreductase | NAD + L-Lactate ⇌ H+ + Pyruvate + NADH | cytosol | 1.1.1.27 | HFBJIN_05510 or HFBJIN_14420 or HFBJIN_20700 or HFBJIN_25060 | -
(R)-Lactate:NAD+ oxidoreductase | NAD + D-Lactate ⇌ H+ + Pyruvate + NADH | cytosol | 1.1.1.28 | HFBJIN_08140 | -
GTP:pyruvate 2-O-phosphotransferase | H+ + Phosphoenolpyruvate + GDP → Pyruvate + GTP | cytosol | 2.7.1.40 | HFBJIN_02740 or HFBJIN_24670 | -
CTP:pyruvate 2-O-phosphotransferase | H+ + Phosphoenolpyruvate + CDP → Pyruvate + CTP | cytosol | 2.7.1.40 | HFBJIN_02740 or HFBJIN_24670 | -
UTP:pyruvate 2-O-phosphotransferase | H+ + UDP + Phosphoenolpyruvate → Pyruvate + UTP | cytosol | 2.7.1.40 | HFBJIN_02740 or HFBJIN_24670 | -
ITP:pyruvate 2-O-phosphotransferase | H+ + Phosphoenolpyruvate + IDP → Pyruvate + ITP | cytosol | 2.7.1.40 | HFBJIN_02740 or HFBJIN_24670 | -
dATP:pyruvate 2-O-phosphotransferase | H+ + Phosphoenolpyruvate + dADP → Pyruvate + dATP | cytosol | 2.7.1.40 | HFBJIN_02740 or HFBJIN_24670 | -
dGTP:pyruvate 2-O-phosphotransferase | H+ + Phosphoenolpyruvate + dGDP → Pyruvate + dGTP | cytosol | 2.7.1.40 | HFBJIN_02740 or HFBJIN_24670 | -
NTP:pyruvate O2-phosphotransferase | H+ + Phosphoenolpyruvate + NDP → Pyruvate + NTP | cytosol | 2.7.1.40 | HFBJIN_02740 or HFBJIN_24670 | -
Ethanol:NAD+ oxidoreductase | NAD + Ethanol ⇌ H+ + NADH + Acetaldehyde | cytosol | 1.1.1.1 | HFBJIN_01535 or HFBJIN_08115 | -
acetaldehyde:NAD+ oxidoreductase (CoA-acetylating) | NAD + CoA + Acetaldehyde ⇌ H+ + NADH + Acetyl-CoA | cytosol | 1.2.1.10 | HFBJIN_19615 | -
acetyl-CoA:phosphate acetyltransferase | Phosphate + Acetyl-CoA ⇌ CoA + Acetylphosphate | cytosol | 2.3.1.8 | HFBJIN_06550 | -
ATP:D-fructose 6-phosphotransferase | ATP + D-Fructose → H+ + ADP + D-fructose-6-phosphate | cytosol | 2.7.1.4 | HFBJIN_19815 | -
Glycerol:NAD+ oxidoreductase | NAD + Glycerol ⇌ H+ + NADH + D-Glyceraldehyde | cytosol | 1.1.1.1 | HFBJIN_01535 or HFBJIN_08115 or HFBJIN_18060 or HFBJIN_19080 | -
butanal:NAD+ oxidoreductase (CoA-acylating) | NAD + CoA + Butanal ⇌ H+ + NADH + Butyryl-CoA | cytosol | 1.2.1.57 | HFBJIN_01535 or HFBJIN_19615 | -
2,3-bisphospho-D-glycerate 2-phosphohydrolase | H2O + DPG → Phosphate + 2 H+ + 3-Phosphoglycerate | cytosol | 5.4.2.11, 3.1.3.13 | HFBJIN_09090 | -
ATP:3-phospho-D-glycerate 1-phosphotransferase | ATP + 3-Phosphoglycerate ⇌ ADP + 1,3-Bisphospho-D-glycerate | cytosol | 2.7.2.3 | HFBJIN_03255 | -
D-Glyceraldehyde-3-phosphate:NAD+ oxidoreductase(phosphorylating) | Phosphate + NAD + Glyceraldehyde3-phosphate ⇌ H+ + NADH + 1,3-Bisphospho-D-glycerate | cytosol | 1.2.1.12 | HFBJIN_03250 | -
2-Phospho-D-glycerate 2,3-phosphomutase | 2-Phospho-D-glycerate ⇌ 3-Phosphoglycerate | cytosol | 5.4.2.12 | HFBJIN_03265 or HFBJIN_09090 | -
D-Ribulose-5-phosphate 3-epimerase | D-Ribulose5-phosphate ⇌ D-Xylulose5-phosphate | cytosol | 5.1.3.1 | HFBJIN_03000 or HFBJIN_06495 | -
D-Xylulose 5-phosphate D-glyceraldehyde-3-phosphate-lyase (adding phosphate; acetyl-phosphate-forming) | Phosphate + D-Xylulose5-phosphate → H2O + Acetylphosphate + Glyceraldehyde3-phosphate | cytosol | 4.1.2.9 | - | -
ATP:beta-D-glucose 6-phosphotransferase | beta-D-Glucose + ATP → H+ + ADP + beta-D-Glucose 6-phosphate | cytosol | 2.7.1.1, 2.7.1.2 | HFBJIN_24080 or HFBJIN_24985 | -
Retinol:NAD+ oxidoreductase | NAD + Retinol ⇌ H+ + NADH + Retinal | cytosol | 1.1.1.1 | HFBJIN_01535 or HFBJIN_08115 or HFBJIN_17920 | -
Propane-1,3-diol:NAD+ 1-oxidoreductase | H+ + NADH + Propanal ⇌ NAD + Optal | cytosol | 1.1.1.1 | HFBJIN_01535 or HFBJIN_08115 or HFBJIN_08875 or HFBJIN_10030 or HFBJIN_11365 or HFBJIN_12605 or HFBJIN_22385 or HFBJIN_23140 | -
Phenylethylalcohol:NAD+ oxidoreductase | NAD + 2-phenylethanol ⇌ H+ + NADH + alpha-Tolualdehyde | cytosol | 1.1.1.1 | HFBJIN_01535 or HFBJIN_08115 | -
3-Mercaptolactate:NAD+ oxidoreductase | NAD + 3-Mercaptolactate ⇌ H+ + NADH + Mercaptopyruvate | cytosol | 1.1.1.27 | HFBJIN_05510 or HFBJIN_14420 or HFBJIN_20700 or HFBJIN_25060 | -
3-Phospho-D-erythronate hydro-lyase | 3-Phospho-D-erythronate ⇌ H2O + Phosphoenol-4-deoxy-3-tetrulosonate | cytosol | 4.2.1.11 | HFBJIN_03275 or HFBJIN_14035 | -
4-Hydroxyphenylethanol:NAD+ oxidoreductase | NAD + Tyrosol ⇌ H+ + NADH + 4-Hydroxyphenylacetaldehyde | cytosol | 1.1.1.1 | HFBJIN_01535 or HFBJIN_08115 | -
rxn03282 | NAD + 5beta-Cholestane-3alpha,7alpha,26-triol ⇌ H+ + NADH + 3alpha,7alpha-Dihydroxy-5beta-cholestan-26-al | cytosol | 1.1.1.1 | HFBJIN_01535 or HFBJIN_08115 | -
3,4-Dihydroxyphenylethyleneglycol:NAD+ oxidoreductase | NAD + 3,4-Dihydroxyphenylethyleneglycol ⇌ H+ + NADH + 3,4-Dihydroxymandelaldehyde | cytosol | 1.1.1.1 | HFBJIN_01535 or HFBJIN_08115 | -
3-Methylbutanol:NAD(P) oxidoreductase | NAD + Isoamyl alcohol ⇌ H+ + NADH + 3-Methylbutanal | cytosol | 1.1.1.1 | HFBJIN_01535 or HFBJIN_08115 | -
1-hydroxymethylnaphthalene:NAD+ oxidoreductase | NAD + 1-Naphthalenemethanol ⇌ H+ + NADH + 1-Naphthaldehyde | cytosol | 1.1.1.1 | HFBJIN_01535 or HFBJIN_08115 | -
(2-naphthyl)methanol:NAD+ oxidoreductase | NAD + (2-Naphthyl)methanol ⇌ H+ + NADH + 2-Naphthaldehyde | cytosol | 1.1.1.1 | HFBJIN_01535 or HFBJIN_08115 | -
Trichloroethanol:NAD+ oxidoreductase | H+ + NADH + Chloral hydrate → H2O + NAD + Trichloroethanol | cytosol | 1.1.1.1 | HFBJIN_01535 or HFBJIN_08115 | -
alcophosphamide:NAD+ oxidoreductase | H+ + NADH + Aldophosphamide ⇌ NAD + Alcophosphamide | cytosol | 1.1.1.1 | HFBJIN_01535 or HFBJIN_08115 | -
2-phenyl-1,3-propanediol monocarbamate:NAD+ oxidoreductase | NAD + 2-Phenyl-1,3-propanediol monocarbamate ⇌ H+ + NADH + 3-Carbamoyl-2-phenylpropionaldehyde | cytosol | 1.1.1.1 | HFBJIN_01535 or HFBJIN_08115 | -
4-hydroxy-5-phenyltetrahydro-1,3-oxazin-2-one:NAD+ oxidoreductase | NAD + 4-Hydroxy-5-phenyltetrahydro-1,3-oxazin-2-one ⇌ H+ + NADH + 5-Phenyl-1,3-oxazinane-2,4-dione | cytosol | 1.1.1.1 | HFBJIN_01535 or HFBJIN_08115 | -
trans-3-Chloro-2-propene-1-ol:NAD+ oxidoreductase | NAD + trans-3-Chloro-2-propene-1-ol ⇌ H+ + NADH + 3-Chloroallyl aldehyde | cytosol | 1.1.1.1 | HFBJIN_01535 or HFBJIN_08115 | -
cis-3-Chloro-2-propene-1-ol:NAD+ oxidoreductase | NAD + cis-3-Chloro-2-propene-1-ol ⇌ H+ + NADH + cis-3-Chloroallyl aldehyde | cytosol | 1.1.1.1 | HFBJIN_01535 or HFBJIN_08115 | -
ATP:D-fructose 6-phosphotransferase | ATP + D-Fructose → H+ + ADP + 6-O-phosphonato-beta-D-fructofuranose | cytosol | 2.7.1.4 | HFBJIN_19815 | -
alpha-D-Glucose 6-phosphate ketol-isomerase | 6-O-phosphonato-alpha-D-glucopyranose ⇌ 6-O-phosphonato-beta-D-fructofuranose | cytosol | 5.3.1.9 | HFBJIN_01820 | -
ATP:alpha-D-glucose 6-phosphotransferase | ATP + ALPHA-D-GLUCOSE → H+ + ADP + 6-O-phosphonato-alpha-D-glucopyranose | cytosol | 2.7.1.1, 2.7.1.2 | HFBJIN_24080 or HFBJIN_24985 | -
ATP:D-fructose 6-phosphotransferase | ATP + FRUCTOSE → H+ + ADP + 6-O-phosphonato-beta-D-fructofuranose | cytosol | 2.7.1.4 | HFBJIN_19815 | -
Ribulose Phosphate 3 Epimerase | L-ribulose-5-phosphate ⇌ L-Xylulose 5-phosphate | cytosol | 5.1.3.1 | HFBJIN_03000 or HFBJIN_06495 | -

Genes: HFBJIN_02740, HFBJIN_24670, HFBJIN_19615, HFBJIN_06550, HFBJIN_24080, HFBJIN_24985, HFBJIN_03275, HFBJIN_14035, HFBJIN_05510, HFBJIN_14420, HFBJIN_20700, HFBJIN_25060, HFBJIN_08140, HFBJIN_01535, HFBJIN_08115, HFBJIN_19815, HFBJIN_01820, HFBJIN_18060, HFBJIN_19080, HFBJIN_03250, HFBJIN_03255, HFBJIN_09090, HFBJIN_03265, HFBJIN_03000, HFBJIN_06495, HFBJIN_07145, HFBJIN_17920, HFBJIN_08875, HFBJIN_10030, HFBJIN_11365, HFBJIN_12605, HFBJIN_22385, HFBJIN_23140